One subsystem of 2702.166 (emmamglass/bacterialvaginosis_interactions), a genome-scale metabolic model of Gardnerella vaginalis: 15 reactions and 15 genes.
The model file names no subsystems; reactions are grouped by the subsystem or pathway that their identifiers have in BiGG, VMH, KEGG or MetaCyc, so a group may be only a fragment of its pathway.
Identifiers like gvg:HMPREF0421_20764 are KEGG genes, often of other species, which seem to stand in for this genome's matching genes.

- NADP + Shikimate ⇌ NADPH + 3-Dehydroshikimate + H+ in the cytosol. Shikimate 5-Dehydrogenase (EC 1.1.1.25, 1.1.1.282), encoded by gvg:HMPREF0421_20764 or ptp:RCA23_c30470.
- 5-Dehydroquinate ⇌ H2O + 3-Dehydroshikimate in the cytosol. 3-DEHYDROQUINATE-DEHYDRATASE-RXN (EC 4.2.1.10), encoded by gvh:HMPREF9231_0451.
- Pretyrosine + H+ → L-Phenylalanine + H2O + CO2 in the cytosol. L-Arogenate hydro-lyase (decarboxylating) (EC 4.2.1.51, 4.2.1.91), encoded by gvg:HMPREF0421_21122 or exm:U719_06275 or bbay:A4V04_08065 or vbr:A6E01_16510.
- Phosphoenolpyruvate + D-Erythrose4-phosphate + H2O → DAHP + Phosphate in the cytosol. Dahpsyn-Rxn.N (EC 2.5.1.54, 4.1.2.15), encoded by gvh:HMPREF9231_1207.
- DAHP → 5-Dehydroquinate + Phosphate in the cytosol. 3-Dehydroquinate-Synthase-Rxn.D (EC 4.2.3.4), encoded by gvg:HMPREF0421_21086.
- ATP + Shikimate ⇌ 3-phosphoshikimate + ADP + H+ in the cytosol. ATP:shikimate 3-phosphotransferase (EC 2.7.1.71), encoded by gvg:HMPREF0421_21086.
- Phosphoenolpyruvate + 3-phosphoshikimate → Phosphate + 5-O--1-Carboxyvinyl-3-phosphoshikimate in the cytosol. 3-Phosphoshikimate 1-Carboxyvinyltransferase (EC 2.5.1.19), encoded by gvh:HMPREF9231_0977.
- 5-O--1-Carboxyvinyl-3-phosphoshikimate → Phosphate + Chorismate in the cytosol. Chorismate Synthase (EC 4.2.3.5), encoded by gvh:HMPREF9231_0449.
- Chorismate → Prephenate in the cytosol. Chorismate Mutase (EC 5.4.99.5), encoded by jar:G7057_06415 or gvg:HMPREF0421_21122 or gvh:HMPREF9231_1339.
- H+ + Prephenate → Phenylpyruvate + H2O + CO2 in the cytosol. Prephenate Dehydratase (EC 4.2.1.51, 4.2.1.91), encoded by gvg:HMPREF0421_21122 or exm:U719_06275 or bbay:A4V04_08065 or vbr:A6E01_16510.
- NAD + Prephenate → NADH + CO2 + p-hydroxyphenylpyruvate in the cytosol. Prephenate Dehydrogenase (EC 1.3.1.12), encoded by gvg:HMPREF0421_21121.
- Chorismate + NH3 → H2O + Pyruvate + H+ + Anthranilate in the cytosol. Chorismate Pyruvate-Lyase (Amino-Accepting; Anthranilate-Forming) (EC 4.1.3.27), no gene assigned.
- Anthranilate + PRPP → N-5-phosphoribosyl-anthranilate + PPi + H+ in the cytosol. ANPRT (EC 2.4.2.18), encoded by daa:AKL17_1428.
- N-5-phosphoribosyl-anthranilate ⇌ 1-(2-carboxyphenylamino)-1-deoxyribulose 5-phosphate in the cytosol. N-(5-Phospho-beta-D-ribosyl)anthranilate ketol-isomerase (EC 5.3.1.24), no gene assigned.
- 1-(2-carboxyphenylamino)-1-deoxyribulose 5-phosphate + H+ → Indoleglycerol phosphate + H2O + CO2 in the cytosol. 1-(2-Carboxyphenylamino)-1-Deoxy-D-Ribulose-5-Phosphate Carboxy-Lyase(Cyclizing) (EC 4.1.1.48), no gene assigned.

Genes: gvg:HMPREF0421_20764, ptp:RCA23_c30470, jar:G7057_06415, gvg:HMPREF0421_21122, gvh:HMPREF9231_1339, exm:U719_06275, bbay:A4V04_08065, vbr:A6E01_16510, gvh:HMPREF9231_1207, gvg:HMPREF0421_21086, gvh:HMPREF9231_0451, daa:AKL17_1428, gvh:HMPREF9231_0449, gvg:HMPREF0421_21121, gvh:HMPREF9231_0977

Subsystem: Phenylalanine, tyrosine and tryptophan biosynthesis